AGORA2 Salmonella enterica subsp enterica serovar Newport str CVM 19470: Nucleotide sugar metabolism
Organism: Salmonella enterica subsp enterica serovar Newport str CVM 19470
6 reactions and 15 genes.

- D-Glucose 1-phosphate + GTP + H+ → GDP-glucose + Diphosphate in the cytosol. GTP:alpha-D-glucose-1-phosphate guanylyltransferase, encoded by WP_000011576.1 or SEEN470_RS25225.
- CDP-3,6-dideoxy-D-glucose ⇌ CDP-3,6-dideoxy-D-mannose in the cytosol. CDP-3,6-dideoxy-D-glucose 2-epimerase, encoded by WP_000866685.1 or SEEN470_RS36045.
- ADP + D-Glucose 1-phosphate + H+ ⇌ ADP alpha-D-glucoside(2-) + phosphate in the cytosol. ADP:glucose-1-phosphate adenylyltransferase, encoded by WP_001092266.1.
- dTTP + D-Glucose 1-phosphate + H+ → dTDP-glucose(2-) + Diphosphate in the cytosol. Glucose-1-Phosphate Thymidylyltransferase (EC 2.7.7.24), encoded by SEEN470_RS36030 or WP_000676080.1 or SEEN470_RS29725 or WP_000857530.1.
- dTDP-glucose(2-) → dTDP-4-dehydro-6-deoxy-alpha-D-glucose(2-) + H2O in the cytosol. DTDPglucose 4, 6-Dehydratase (EC 4.2.1.46), encoded by SEEN470_RS36035 or SEEN470_RS29715 or WP_000697840.1 or WP_000822152.1.
- ATP + alpha-D-Ribose 5-phosphate ⇌ ADP + H+ + D-Ribose 1,5-bisphosphate in the cytosol. ATP:D-ribose-5-phosphate 1-phosphotransferase, encoded by SEEN470_RS42270 or WP_000068094.1.

Genes: WP_000011576.1, SEEN470_RS25225, WP_000866685.1, SEEN470_RS36045, WP_001092266.1, SEEN470_RS36030, WP_000676080.1, SEEN470_RS29725, WP_000857530.1, SEEN470_RS42270, WP_000068094.1, SEEN470_RS36035, SEEN470_RS29715, WP_000697840.1, WP_000822152.1